184870.0 (lanl/friendlyNets): Alanine, aspartate and glutamate metabolism
Organism: Varibaculum cambriense
11 reactions and 14 genes.
The model file names no subsystems; reactions are grouped by the subsystem or pathway that their identifiers have in BiGG, VMH, KEGG or MetaCyc, so a group may be only a fragment of its pathway.

1. L-Citrulline:L-aspartate ligase (AMP-forming), EC 6.3.4.5
   ATP + L-Aspartate + Citrulline => PPi + AMP + 2 H+ + L-Argininosuccinate  (cytosol)
   Genes: WP_101930639.1

2. 2-(Nomega-L-arginino)succinate arginine-lyase (fumarate-forming), EC 4.3.2.1
   L-Argininosuccinate <=> L-Arginine + Fumarate  (cytosol)
   Genes: WP_101930638.1

3. (S)-1-pyrroline-5-carboxylate:NADP+ oxidoreductase, EC 1.5.1.12
   2 H2O + NADP + 1-Pyrroline-5-carboxylate <=> NADPH + L-Glutamate + H+  (cytosol)
   Genes: WP_101929460.1

4. L-Alanine:2-oxoglutarate aminotransferase, EC 2.6.1.2
   2-Oxoglutarate + L-Alanine <=> Pyruvate + L-Glutamate  (cytosol)
   Genes: WP_101930811.1

5. L-glutamine:D-fructose-6-phosphate isomerase (deaminating), EC 2.6.1.16
   L-Glutamine + D-fructose-6-phosphate <=> L-Glutamate + D-Glucosamine phosphate  (cytosol)
   Genes: WP_101930773.1

6. L-Glutamate:NAD+ oxidoreductase (deaminating), EC 1.4.1.2, 1.4.1.3, 1.4.1.4
   H2O + NAD + L-Glutamate <=> NADH + NH3 + 2-Oxoglutarate + H+  (cytosol)
   Genes: WP_101929227.1

7. L-Glutamate:NADP+ oxidoreductase (deaminating), EC 1.4.1.3, 1.4.1.4
   H2O + NADP + L-Glutamate <=> NADPH + NH3 + 2-Oxoglutarate + H+  (cytosol)
   Genes: WP_101929227.1 or WP_101929895.1

8. L-Aspartate:2-oxoglutarate aminotransferase, EC 2.6.1.1
   2-Oxoglutarate + L-Aspartate <=> L-Glutamate + Oxaloacetate  (cytosol)
   Genes: WP_101929618.1 or WP_101929539.1

9. L-Glutamate:ammonia ligase (ADP-forming), EC 6.3.1.2
   ATP + NH3 + L-Glutamate => ADP + Phosphate + L-Glutamine + H+  (cytosol)
   Genes: WP_101929585.1 or WP_101929730.1

10. L-Glutamine amidohydrolase, EC 3.5.1.2, 3.5.1.38, 6.3.5.4
   H2O + L-Glutamine => NH3 + L-Glutamate  (cytosol)
   Genes: WP_101930210.1 or WP_101930209.1 or WP_101929410.1

11. L-glutamine:D-fructose-6-phosphate isomerase (deaminating), EC 2.6.1.16
   L-Glutamine + 6-O-phosphonato-beta-D-fructofuranose => L-Glutamate + D-Glucosamine phosphate  (cytosol)